Biotin metabolism in Zea mays
Subsystem of Evidenced-Zma-Model_SEED_model (cropsinsilico/tissue-specific-FBA-models), a genome-scale metabolic model of Zea mays. It holds 3 reactions and 7 genes.
The model file names no subsystems; reactions are grouped by the subsystem or pathway that their identifiers have in BiGG, VMH, KEGG or MetaCyc, so a group may be only a fragment of its pathway.

1. 6-Carboxyhexanoyl-CoA L-alanine C-carboxyhexanoyltransferase decarboxylating, EC 2.3.1.47
   Pimeloyl-CoA + L-Alanine + H+ => 8-Amino-7-oxononanoate + CoA + CO2  (cytosol_0)
   Genes: GRMZM2G110932_T01.CDS or GRMZM2G110932_T05.CDS or GRMZM2G110932_T02.CDS or GRMZM2G110932_T03.CDS or GRMZM2G110932_T04.CDS

2. S-Adenosyl-L-methionine:8-amino-7-oxononanoate aminotransferase, EC 2.6.1.62
   8-Amino-7-oxononanoate + S-Adenosyl-L-methionine <=> S-Adenosyl-4-methylthio-2-oxobutanoate + 7-8-Diaminononanoate  (cytosol_0)
   Genes: GRMZM2G102156_T01.CDS or GRMZM2G102156_T02.CDS

3. 7,8-Diaminononanoate:carbon-dioxide cyclo-ligase, EC 6.3.3.3
   ATP + 7-8-Diaminononanoate + CO2 => ADP + Phosphate + Dethiobiotin + 3 H+  (cytosol_0)
   Genes: GRMZM2G102156_T01.CDS or GRMZM2G102156_T02.CDS